A KEGG organism pathway
Organism: Pseudarthrobacter phenanthrenivorans (Prokaryotes > Bacteria > Actinomycetota > Pseudarthrobacter) (part 7 of 7)
Genes are placed on KEGG's reference pathway by orthology. The organism may not use every step.

Further reactions:
- N-Acetyl-D-glucosamine 6-phosphate <=> D-Glucosamine 6-phosphate. N-Acetyl-D-glucosamine 6-phosphate + H2O <=> D-Glucosamine 6-phosphate + Acetate (R02059, EC 3.5.1.25). Catalysed by N-acetylglucosamine-6-phosphate deacetylase: Asphe3_35610.
- Lactosylceramide <=> Globotriaosylceramide. H2O + Globotriaosylceramide <=> D-Galactose + Lactosylceramide (R05961, EC 3.2.1.22). Catalysed by alpha-galactosidase: Asphe3_33100.
- Pectate <=> 4-(4-Deoxy-alpha-D-gluc-4-enuronosyl)-D-galacturonate. Pectate <=> 4-(4-Deoxy-alpha-D-gluc-4-enuronosyl)-D-galacturonate + Pectate (R02361, EC 4.2.2.2). Catalysed by pectate lyase: Asphe3_38540.
- CDP-diacylglycerol <=> Phosphatidylglycerophosphate. CDP-diacylglycerol + sn-Glycerol 3-phosphate <=> CMP + Phosphatidylglycerophosphate (R01801, EC 2.7.8.5). Catalysed by CDP-diacylglycerol---glycerol-3-phosphate 3-phosphatidyltransferase: Asphe3_14380.
- CDP-diacylglycerol + Phosphatidylglycerol <=> Cardiolipin. Phosphatidylglycerol + CDP-diacylglycerol <=> Cardiolipin + CMP (R02030, EC 2.7.8.41). Catalysed by cardiolipin synthase (CMP-forming): Asphe3_13510.
- Cardiolipin <=> Phosphatidylglycerol. 2 Phosphatidylglycerol <=> Cardiolipin + Glycerol (R07390, EC 2.7.8.-). Catalysed by cardiolipin synthase A/B: Asphe3_36930.
- D-Glucose 6-phosphate <=> D-Glucose. ATP + D-Glucose <=> ADP + D-Glucose 6-phosphate (R00299, EC 2.7.1.2). Catalysed by glucokinase: Asphe3_15300.
- D-Glucose 6-phosphate <=> D-Fructose 6-phosphate (R00771, EC 5.3.1.9). Catalysed by glucose-6-phosphate isomerase: Asphe3_18140.
- D-Glucose 6-phosphate <=> 1D-myo-Inositol 3-phosphate (R07324, EC 5.5.1.4). Catalysed by myo-inositol-1-phosphate synthase: Asphe3_27460.
- D-Ornithine <=> D-Arginine. D-Arginine + H2O <=> D-Ornithine + Urea (R02458, EC 3.5.3.10). Catalysed by guanidinobutyrase / D-arginase: Asphe3_08860.
- Lactosylceramide <=> Glucosylceramide. Lactosylceramide + H2O <=> Glucosylceramide + D-Galactose (R03355, EC 3.2.1.23). Catalysed by beta-galactosidase: Asphe3_37610.
- Glutathione <=> Cys-Gly. Glutathione + H2O <=> Cys-Gly + L-Glutamate (R00494, EC 3.4.19.13). Catalysed by gamma-glutamyltranspeptidase / glutathione hydrolase: Asphe3_10950, Asphe3_38060.
- Cys-Gly <=> Glycine + L-Cysteine. Cys-Gly + H2O <=> L-Cysteine + Glycine (R00899, EC 3.4.11.1, 3.4.11.2). Catalysed by leucyl aminopeptidase: Asphe3_15890; aminopeptidase N: Asphe3_18550, Asphe3_22870.
- Glutathione <=> (5-L-Glutamyl)-L-amino acid. Glutathione + L-Amino acid <=> Cys-Gly + (5-L-Glutamyl)-L-amino acid (R01262, EC 2.3.2.2). Catalysed by gamma-glutamyltranspeptidase / glutathione hydrolase: Asphe3_10950, Asphe3_38060.
- R-S-Glutathione <=> R-S-Cysteinylglycine. R-S-Glutathione + H2O <=> R-S-Cysteinylglycine + L-Glutamate (R03916, EC 2.3.2.2). Catalysed by gamma-glutamyltranspeptidase / glutathione hydrolase: Asphe3_10950, Asphe3_38060.
- R-S-Cysteinylglycine <=> S-Substituted L-cysteine. R-S-Cysteinylglycine + H2O <=> S-Substituted L-cysteine + Glycine (R04951, EC 3.4.11.1, 3.4.11.2). Catalysed by leucyl aminopeptidase: Asphe3_15890; aminopeptidase N: Asphe3_18550, Asphe3_22870.
- Glutathione disulfide <=> Glutathione. Hydrogen peroxide + 2 Glutathione <=> Glutathione disulfide + 2 H2O (R00274, EC 1.11.1.9). Catalysed by glutathione peroxidase: Asphe3_05890.
- L-Fucose <=> L-Fucono-1,5-lactone. L-Fucose + NAD+ <=> L-Fucono-1,5-lactone + NADH + H+ (R08926, EC 1.1.1.122). Catalysed by D-threo-aldose 1-dehydrogenase: Asphe3_34780, Asphe3_35040.
- L-Fucono-1,5-lactone <=> L-Fuconate. L-Fucono-1,5-lactone + H2O <=> L-Fuconate (R10689, EC 3.1.1.120). Catalysed by L-fucono-1,5-lactonase: Asphe3_34520.
- Nitroalkane <=> Nitrite. Ethylnitronate + Oxygen + Reduced FMN <=> Acetaldehyde + Nitrite + FMN + H2O (R00025, EC 1.13.12.16). Catalysed by nitronate monooxygenase: Asphe3_34030.
- 4-Carboxy-4-hydroxy-2-oxoadipate <=> Oxaloacetate. 4-Carboxy-4-hydroxy-2-oxoadipate <=> Oxaloacetate + Pyruvate (R00350, EC 4.1.3.17). Catalysed by 4-hydroxy-4-methyl-2-oxoglutarate aldolase: Asphe3_17070, Asphe3_34610, Asphe3_42360.
- L-Asparagine <=> L-Aspartate. ATP + L-Aspartate + L-Glutamine + H2O <=> AMP + Diphosphate + L-Asparagine + L-Glutamate (R00578, EC 6.3.5.4). Catalysed by asparagine synthase (glutamine-hydrolysing): Asphe3_29740.
- ITP <=> IMP. ITP + H2O <=> IMP + Diphosphate (R00720, EC 3.6.1.66). Catalysed by XTP/dITP diphosphohydrolase: Asphe3_24420.
- ITP <=> IDP. ATP + IDP <=> ADP + ITP (R00722, EC 2.7.4.6). Catalysed by nucleoside-diphosphate kinase: Asphe3_22700.
- Ethanol <=> Acetaldehyde. Ethanol + NADP+ <=> Acetaldehyde + NADPH + H+ (R00746, EC 1.1.1.2). Catalysed by alcohol dehydrogenase (NADP+): Asphe3_24990, Asphe3_34040.
- Ethanol <=> Acetaldehyde. Ethanol + NAD+ <=> Acetaldehyde + NADH + H+ (R00754, EC 1.1.1.1). Catalysed by alcohol dehydrogenase, propanol-preferring: Asphe3_20930, Asphe3_29180.
- Mannitol <=> D-Fructose. Mannitol + NAD+ <=> D-Fructose + NADH + H+ (R00868, EC 1.1.1.67). Catalysed by mannitol 2-dehydrogenase: Asphe3_10290.
- Dolichyl phosphate D-mannose <=> GDP-mannose + Dolichyl phosphate. GDP-mannose + Dolichyl phosphate <=> GDP + Dolichyl phosphate D-mannose (R01009, EC 2.4.1.83). Catalysed by dolichol-phosphate mannosyltransferase: Asphe3_19120.
- D-Ribose <=> D-Ribose 5-phosphate. ATP + D-Ribose <=> ADP + D-Ribose 5-phosphate (R01051, EC 2.7.1.15). Catalysed by ribokinase: Asphe3_10200.
- O-Acetyl-L-homoserine <=> L-Homocysteine. O-Acetyl-L-homoserine + Hydrogen sulfide <=> L-Homocysteine + Acetate (R01287, EC 2.5.1.49). Catalysed by O-acetylhomoserine (thiol)-lyase: Asphe3_13260.
- 5-Methylcytosine <=> Thymine. 5-Methylcytosine + H2O <=> Thymine + Ammonia (R01411, EC 3.5.4.1). Catalysed by cytosine/creatinine deaminase: Asphe3_34960.
- D-Xylose <=> D-Xylulose (R01432, EC 5.3.1.5). Catalysed by xylose isomerase: Asphe3_17370, Asphe3_23000.
- D-Xylose <=> Xylitol. Xylitol + Oxygen <=> D-Xylose + Hydrogen peroxide (R07152, EC 1.1.3.41). Catalysed by alditol oxidase: Asphe3_00510.
- Deoxycytidine <=> dCMP. dCMP + H2O <=> Deoxycytidine + Orthophosphate (R01664, EC 3.1.3.5). Catalysed by 5'-nucleotidase: Asphe3_07350; 5'-nucleotidase: Asphe3_05480.
- Pyridoxal <=> Pyridoxine. Pyridoxine + NADP+ <=> Pyridoxal + NADPH + H+ (R01708, EC 1.1.1.65). Catalysed by pyridoxine 4-dehydrogenase: Asphe3_37450.
- Pyridoxal <=> Pyridoxamine. Pyridoxamine + H2O + Oxygen <=> Pyridoxal + Ammonia + Hydrogen peroxide (R01710, EC 1.4.3.5). Catalysed by pyridoxamine 5'-phosphate oxidase: Asphe3_14810.
- Pyridoxal <=> Pyridoxine. Pyridoxine + Oxygen <=> Pyridoxal + Hydrogen peroxide (R01711, EC 1.4.3.5). Catalysed by pyridoxamine 5'-phosphate oxidase: Asphe3_14810.
- 2-Keto-D-gluconic acid <=> D-Gluconic acid. D-Gluconic acid + FAD <=> 2-Keto-D-gluconic acid + FADH2 (R01741, EC 1.1.99.3). Catalysed by gluconate 2-dehydrogenase gamma chain: Asphe3_34760.
- O-Acetyl-L-homoserine <=> L-Homoserine. Acetyl-CoA + L-Homoserine <=> CoA + O-Acetyl-L-homoserine (R01776, EC 2.3.1.31). Catalysed by homoserine O-acetyltransferase/O-succinyltransferase: Asphe3_13270.
- Quinate <=> 3-Dehydroquinate. Quinate + NAD+ <=> 3-Dehydroquinate + NADH + H+ (R01872, EC 1.1.1.24). Catalysed by quinate/shikimate dehydrogenase (NAD+): Asphe3_38880.
- O-Acetyl-L-homoserine <=> L-Homocysteine. O-Acetyl-L-homoserine + Thiosulfate + Thioredoxin + H+ <=> L-Homocysteine + Sulfite + Thioredoxin disulfide + Acetate (R02026). Catalysed by cystathionine gamma-synthase: Asphe3_07570, Asphe3_28900; O-acetylhomoserine (thiol)-lyase: Asphe3_13260.
- Imidazole-4-acetaldehyde <=> Imidazole-4-acetate. Imidazole-4-acetaldehyde + NAD+ + H2O <=> Imidazole-4-acetate + NADH + H+ (R04065, EC 1.2.1.3). Catalysed by aldehyde dehydrogenase (NAD+): Asphe3_17620.
- D-Mannitol 1-phosphate <=> D-Fructose 6-phosphate. D-Mannitol 1-phosphate + NAD+ <=> D-Fructose 6-phosphate + NADH + H+ (R00758, EC 1.1.1.17). Catalysed by mannitol-1-phosphate 5-dehydrogenase: Asphe3_38280.
- Nicotinamide-beta-riboside <=> Nicotinamide. Nicotinamide-beta-riboside + Orthophosphate <=> Nicotinamide + alpha-D-Ribose 1-phosphate (R02294, EC 2.4.2.1). Catalysed by purine-nucleoside phosphorylase: Asphe3_12660.
- Nicotinamide-beta-riboside <=> Nicotinamide D-ribonucleotide. Nicotinamide D-ribonucleotide + H2O <=> Nicotinamide-beta-riboside + Orthophosphate (R02323, EC 3.1.3.5). Catalysed by 5'-nucleotidase: Asphe3_07350; 5'-nucleotidase: Asphe3_05480.
- Nicotinamide D-ribonucleotide <=> NAD+. NAD+ + H2O <=> AMP + Nicotinamide D-ribonucleotide (R00103, EC 3.6.1.22). Catalysed by NAD+ diphosphatase: Asphe3_26160.
- Nicotinamide D-ribonucleotide <=> NAD+. ATP + Nicotinamide D-ribonucleotide <=> Diphosphate + NAD+ (R00137, EC 2.7.7.18). Catalysed by nicotinate-nucleotide adenylyltransferase: Asphe3_22590.
- Nicotinamide D-ribonucleotide <=> Nicotinate D-ribonucleotide. Nicotinamide D-ribonucleotide + H2O <=> Nicotinate D-ribonucleotide + Ammonia (R02322, EC 3.5.1.42). Catalysed by nicotinamide-nucleotide amidase: Asphe3_14390.
- L-Rhamnose <=> L-Rhamnulose (R02437, EC 5.3.1.14). Catalysed by L-rhamnose isomerase / sugar isomerase: Asphe3_32350.
- L-Rhamnulose <=> L-Rhamnulose 1-phosphate. ATP + L-Rhamnulose <=> ADP + L-Rhamnulose 1-phosphate (R03014, EC 2.7.1.5). Catalysed by rhamnulokinase: Asphe3_32330.
- 2-Dehydro-3-deoxy-L-rhamnonate <=> 2,4-Diketo-3-deoxy-L-fuconate. 2-Dehydro-3-deoxy-L-rhamnonate + NAD+ <=> 2,4-Diketo-3-deoxy-L-fuconate + NADH + H+ (R11339, EC 1.1.1.401). Catalysed by 2-dehydro-3-deoxy-L-rhamnonate dehydrogenase (NAD+): Asphe3_04660.
- Deoxycytidine <=> Deoxyuridine. Deoxycytidine + H2O <=> Deoxyuridine + Ammonia (R02485, EC 3.5.4.5). Catalysed by cytidine deaminase: Asphe3_11730.
- Deoxyuridine <=> dUMP. ATP + Deoxyuridine <=> ADP + dUMP (R02099, EC 2.7.1.21). Catalysed by thymidine kinase: Asphe3_16060.
- Deoxyuridine <=> dUMP. dUMP + H2O <=> Deoxyuridine + Orthophosphate (R02102, EC 3.1.3.5). Catalysed by 5'-nucleotidase: Asphe3_07350; 5'-nucleotidase: Asphe3_05480.
- Deoxyuridine <=> Uracil. Deoxyuridine + Orthophosphate <=> Uracil + 2-Deoxy-D-ribose 1-phosphate (R02484, EC 2.4.2.1). Catalysed by purine-nucleoside phosphorylase: Asphe3_12660.
- Mannitol <=> D-Mannitol 1-phosphate. Protein N(pi)-phospho-L-histidine + Mannitol <=> Protein histidine + D-Mannitol 1-phosphate (R02704, EC 2.7.1.197). Catalysed by mannitol PTS system EIICBA or EIICB component: Asphe3_38290.
- beta-D-Fructose 6-phosphate <=> alpha-D-Glucose 6-phosphate. alpha-D-Glucose 6-phosphate <=> beta-D-Fructose 6-phosphate (R02740, EC 5.3.1.9). Catalysed by glucose-6-phosphate isomerase: Asphe3_18140.
- 2-Deoxy-D-ribose 5-phosphate <=> D-Glyceraldehyde 3-phosphate. 2-Deoxy-D-ribose 5-phosphate <=> D-Glyceraldehyde 3-phosphate + Acetaldehyde (R01066, EC 4.1.2.4). Catalysed by deoxyribose-phosphate aldolase: Asphe3_12590.
- 2-Deoxy-D-ribose 5-phosphate <=> Deoxyribose. 2-Deoxy-D-ribose 5-phosphate + ADP <=> Deoxyribose + ATP (R02750, EC 2.7.1.15). Catalysed by ribokinase: Asphe3_10200.
- 3-Oxoacyl-[acyl-carrier protein] <=> (3R)-3-Hydroxyacyl-[acyl-carrier protein]. (3R)-3-Hydroxyacyl-[acyl-carrier protein] + NADP+ <=> 3-Oxoacyl-[acyl-carrier protein] + NADPH + H+ (R02767, EC 1.1.1.100). Catalysed by 3-oxoacyl-[acyl-carrier protein] reductase: Asphe3_18460, Asphe3_18670, Asphe3_28890.
- UDP-N-acetylmuramoyl-L-alanine <=> UDP-N-acetylmuramoyl-L-alanyl-D-glutamate. ATP + UDP-N-acetylmuramoyl-L-alanine + D-Glutamate <=> ADP + Orthophosphate + UDP-N-acetylmuramoyl-L-alanyl-D-glutamate (R02783, EC 6.3.2.9). Catalysed by UDP-N-acetylmuramoylalanine--D-glutamate ligase: Asphe3_15500.
- UDP-N-acetylmuramoyl-L-alanyl-gamma-D-glutamyl-L-lysine <=> UDPMurNAc(oyl-L-Ala-D-gamma-Glu-L-Lys-D-Ala-D-Ala). ATP + UDP-N-acetylmuramoyl-L-alanyl-gamma-D-glutamyl-L-lysine + D-Alanyl-D-alanine <=> ADP + Orthophosphate + UDPMurNAc(oyl-L-Ala-D-gamma-Glu-L-Lys-D-Ala-D-Ala) (R04573, EC 6.3.2.10). Catalysed by UDP-N-acetylmuramoyl-tripeptide--D-alanyl-D-alanine ligase: Asphe3_15480.
- UDPMurNAc(oyl-L-Ala-D-gamma-Glu-L-Lys-D-Ala-D-Ala) <=> MurAc(oyl-L-Ala-D-gamma-Glu-L-Lys-D-Ala-D-Ala)-diphospho-undecaprenol. UDPMurNAc(oyl-L-Ala-D-gamma-Glu-L-Lys-D-Ala-D-Ala) + di-trans,poly-cis-Undecaprenyl phosphate <=> UMP + MurAc(oyl-L-Ala-D-gamma-Glu-L-Lys-D-Ala-D-Ala)-diphospho-undecaprenol (R05629, EC 2.7.8.13). Catalysed by phospho-N-acetylmuramoyl-pentapeptide-transferase: Asphe3_15490.
- MurAc(oyl-L-Ala-D-gamma-Glu-L-Lys-D-Ala-D-Ala)-diphospho-undecaprenol <=> Undecaprenyl-diphospho-N-acetylmuramoyl-(N-acetylglucosamine)-L-alanyl-gamma-D-glutamyl-L-lysyl-D-alanyl-D-alanine. MurAc(oyl-L-Ala-D-gamma-Glu-L-Lys-D-Ala-D-Ala)-diphospho-undecaprenol + UDP-N-acetyl-alpha-D-glucosamine <=> Undecaprenyl-diphospho-N-acetylmuramoyl-(N-acetylglucosamine)-L-alanyl-gamma-D-glutamyl-L-lysyl-D-alanyl-D-alanine + UDP (R05662, EC 2.4.1.227). Catalysed by UDP-N-acetylglucosamine--N-acetylmuramyl-(pentapeptide) pyrophosphoryl-undecaprenol N-acetylglucosamine transferase: Asphe3_15520.
- Undecaprenyl-diphospho-N-acetylmuramoyl-(N-acetylglucosamine)-L-alanyl-gamma-D-glutamyl-L-lysyl-D-alanyl-D-alanine <=> Undecaprenyl-diphospho-N-acetylmuramoyl-(N-acetylglucosamine)-L-alanyl-D-isoglutaminyl-L-lysyl-D-alanyl-D-alanine. ATP + Undecaprenyl-diphospho-N-acetylmuramoyl-(N-acetylglucosamine)-L-alanyl-gamma-D-glutamyl-L-lysyl-D-alanyl-D-alanine + Ammonia <=> ADP + Orthophosphate + Undecaprenyl-diphospho-N-acetylmuramoyl-(N-acetylglucosamine)-L-alanyl-D-isoglutaminyl-L-lysyl-D-alanyl-D-alanine (R05030, EC 6.3.5.13). Catalysed by lipid II isoglutaminyl synthase (glutamine-hydrolysing): Asphe3_20410; lipid II isoglutaminyl synthase (glutamine-hydrolysing): Asphe3_20400.
- Undecaprenyl-diphospho-N-acetylmuramoyl-(N-acetylglucosamine)-L-alanyl-gamma-D-glutamyl-L-lysyl-(L-alanyl)-D-alanyl-D-alanine <=> Undecaprenyl-diphospho-N-acetylmuramoyl-(N-acetylglucosamine)-L-alanyl-gamma-D-glutamyl-L-lysyl-(L-alanyl-L-alanyl)-D-alanyl-D-alanine. L-Alanyl-tRNA + Undecaprenyl-diphospho-N-acetylmuramoyl-(N-acetylglucosamine)-L-alanyl-gamma-D-glutamyl-L-lysyl-(L-alanyl)-D-alanyl-D-alanine <=> tRNA(Ala) + Undecaprenyl-diphospho-N-acetylmuramoyl-(N-acetylglucosamine)-L-alanyl-gamma-D-glutamyl-L-lysyl-(L-alanyl-L-alanyl)-D-alanyl-D-alanine (R08780, EC 2.3.2.-). Catalysed by alanine adding enzyme: Asphe3_08070.
- XTP <=> Xanthosine 5'-phosphate. XTP + H2O <=> Xanthosine 5'-phosphate + Diphosphate (R02720, EC 3.6.1.66). Catalysed by XTP/dITP diphosphohydrolase: Asphe3_24420.
- Pantetheine <=> Pantetheine 4'-phosphate. ATP + Pantetheine <=> ADP + Pantetheine 4'-phosphate (R02971, EC 2.7.1.33). Catalysed by type I pantothenate kinase: Asphe3_27540.
- 3-Mercaptolactate <=> Mercaptopyruvate. 3-Mercaptolactate + NAD+ <=> Mercaptopyruvate + NADH + H+ (R03104, EC 1.1.1.27). Catalysed by L-lactate dehydrogenase: Asphe3_38070.
- UDP-N-acetylmuramoyl-L-alanine <=> UDP-N-acetylmuramate. ATP + UDP-N-acetylmuramate + L-Alanine <=> ADP + Orthophosphate + UDP-N-acetylmuramoyl-L-alanine (R03193, EC 6.3.2.8). Catalysed by UDP-N-acetylmuramate--alanine ligase: Asphe3_15530.
- O-Acetyl-L-homoserine <=> L-Cystathionine. O-Acetyl-L-homoserine + L-Cysteine <=> L-Cystathionine + Acetate (R03217, EC 2.5.1.48). Catalysed by cystathionine gamma-synthase: Asphe3_07570, Asphe3_28900.
- 4-Trimethylammoniobutanal <=> 4-Trimethylammoniobutanoate. 4-Trimethylammoniobutanal + NAD+ + H2O <=> 4-Trimethylammoniobutanoate + NADH + H+ (R03283, EC 1.2.1.3). Catalysed by aldehyde dehydrogenase (NAD+): Asphe3_17620.
- 2-Carboxy-2,5-dihydro-5-oxofuran-2-acetate <=> 3-Carboxy-cis,cis-muconate (R03307, EC 5.5.1.2). Catalysed by 3-carboxy-cis,cis-muconate cycloisomerase: Asphe3_38840.
- 3-Carboxy-cis,cis-muconate <=> 3,4-Dihydroxybenzoate. 3,4-Dihydroxybenzoate + Oxygen <=> 3-Carboxy-cis,cis-muconate (R01631, EC 1.13.11.3). Catalysed by protocatechuate 3,4-dioxygenase, alpha subunit: Asphe3_38850; protocatechuate 3,4-dioxygenase, beta subunit: Asphe3_38860.
- 2-Carboxy-2,5-dihydro-5-oxofuran-2-acetate <=> 2-Oxo-2,3-dihydrofuran-5-acetate. 2-Carboxy-2,5-dihydro-5-oxofuran-2-acetate <=> 2-Oxo-2,3-dihydrofuran-5-acetate + CO2 (R03470, EC 4.1.1.44). Catalysed by 4-carboxymuconolactone decarboxylase: Asphe3_38820.
- Carbamate <=> Carbamoyl phosphate. ATP + Carbamate <=> ADP + Carbamoyl phosphate (R01395, EC 6.3.5.5). Catalysed by carbamoyl-phosphate synthase large subunit: Asphe3_19920; carbamoyl-phosphate synthase small subunit: Asphe3_19930.
- D-Allose 6-phosphate <=> D-Allulose 6-phosphate (R09030, EC 5.3.1.6). Catalysed by ribose 5-phosphate isomerase B: Asphe3_20050, Asphe3_22850.
- L-Selenocysteine <=> L-Alanine + Hydrogen selenide. L-Selenocysteine + Reduced acceptor <=> Hydrogen selenide + L-Alanine + Acceptor (R03599, EC 4.4.1.16). Catalysed by cysteine desulfurase / selenocysteine lyase: Asphe3_12510.
- 2-Dehydro-3-deoxy-L-fuconate <=> L-Fuconate. L-Fuconate <=> 2-Dehydro-3-deoxy-L-fuconate + H2O (R03688, EC 4.2.1.68). Catalysed by L-fuconate dehydratase: Asphe3_01240.
- Phylloquinone <=> Phylloquinol. Phylloquinone + NADH + H+ <=> Phylloquinol + NAD+ (R03816, EC 1.6.5.2). Catalysed by NAD(P)H dehydrogenase (quinone): Asphe3_04750, Asphe3_37910.
- 3-Hydroxyisovaleryl-CoA <=> 3-Methylcrotonyl-CoA. 3-Hydroxyisovaleryl-CoA <=> 3-Methylcrotonyl-CoA + H2O (R04137, EC 4.2.1.17). Catalysed by enoyl-CoA hydratase: Asphe3_05250.
- alpha-D-Galactosyl-(1->4)-beta-D-galactosyl-(1->4)-beta-D-glucosyl-(1<->1)-ceramide <=> Lactosylceramide. alpha-D-Galactosyl-(1->4)-beta-D-galactosyl-(1->4)-beta-D-glucosyl-(1<->1)-ceramide + H2O <=> D-Galactose + Lactosylceramide (R03618, EC 3.2.1.22). Catalysed by alpha-galactosidase: Asphe3_33100.
- (2S,3S)-3-Hydroxy-2-methylbutanoyl-CoA <=> 2-Methylbut-2-enoyl-CoA. (2S,3S)-3-Hydroxy-2-methylbutanoyl-CoA <=> 2-Methylbut-2-enoyl-CoA + H2O (R04204, EC 4.2.1.17). Catalysed by enoyl-CoA hydratase: Asphe3_05250.
- 2-Methylbut-2-enoyl-CoA <=> (S)-2-Methylbutanoyl-CoA. (S)-2-Methylbutanoyl-CoA + Acceptor <=> 2-Methylbut-2-enoyl-CoA + Reduced acceptor (R03172, EC 1.3.8.5). Catalysed by short-chain 2-methylacyl-CoA dehydrogenase: Asphe3_13780.
- 2-Hydroxy-2-hydropyrone-4,6-dicarboxylate <=> 2-Pyrone-4,6-dicarboxylate. 2-Hydroxy-2-hydropyrone-4,6-dicarboxylate + NAD+ <=> 2-Pyrone-4,6-dicarboxylate + NADH + H+ (R04278, EC 1.1.1.312). Catalysed by 2-hydroxy-4-carboxymuconate semialdehyde hemiacetal dehydrogenase: Asphe3_42390.
- 2-Pyrone-4,6-dicarboxylate <=> (1E)-4-Oxobut-1-ene-1,2,4-tricarboxylate. 2-Pyrone-4,6-dicarboxylate + H2O <=> (1E)-4-Oxobut-1-ene-1,2,4-tricarboxylate (R04277, EC 3.1.1.57). Catalysed by 2-pyrone-4,6-dicarboxylate lactonase: Asphe3_42370.
- 2-Hydroxy-2-hydropyrone-4,6-dicarboxylate <=> 2-Pyrone-4,6-dicarboxylate. 2-Hydroxy-2-hydropyrone-4,6-dicarboxylate + NADP+ <=> 2-Pyrone-4,6-dicarboxylate + NADPH + H+ (R04279, EC 1.1.1.312). Catalysed by 2-hydroxy-4-carboxymuconate semialdehyde hemiacetal dehydrogenase: Asphe3_42390.
- 4-Hydroxyphenylethanol <=> 4-Hydroxyphenylacetaldehyde. 4-Hydroxyphenylethanol + NAD+ <=> 4-Hydroxyphenylacetaldehyde + NADH + H+ (R04304, EC 1.1.1.90). Catalysed by aryl-alcohol dehydrogenase: Asphe3_39910.
- 4-Carboxy-4-hydroxy-2-oxoadipate <=> (1E)-4-Oxobut-1-ene-1,2,4-tricarboxylate. 4-Carboxy-4-hydroxy-2-oxoadipate <=> (1E)-4-Oxobut-1-ene-1,2,4-tricarboxylate + H2O (R04478, EC 4.2.1.83). Catalysed by 4-oxalmesaconate hydratase: Asphe3_42350.
- Phenylpropanoate <=> cis-3-(Carboxy-ethyl)-3,5-cyclo-hexadiene-1,2-diol. Phenylpropanoate + Oxygen + NADH + H+ <=> cis-3-(Carboxy-ethyl)-3,5-cyclo-hexadiene-1,2-diol + NAD+ (R06782, EC 1.14.12.19). Catalysed by 3-phenylpropionate/trans-cinnamate dioxygenase ferredoxin reductase component: Asphe3_12600, Asphe3_17600; 3-phenylpropionate/trans-cinnamate dioxygenase ferredoxin component: Asphe3_18240.
- 5-Hydroxyindoleacetaldehyde <=> 5-Hydroxyindoleacetate. 5-Hydroxyindoleacetaldehyde + NAD+ + H2O <=> 5-Hydroxyindoleacetate + H+ + NADH (R04903, EC 1.2.1.3). Catalysed by aldehyde dehydrogenase (NAD+): Asphe3_17620.
- L-Selenocysteine <=> L-Selenocystathionine. O-Phosphorylhomoserine + L-Selenocysteine <=> L-Selenocystathionine + Orthophosphate (R04944, EC 2.5.1.48). Catalysed by cystathionine gamma-synthase: Asphe3_07570, Asphe3_28900.
- Selenohomocysteine <=> L-Selenomethionine. Selenohomocysteine + 5-Methyltetrahydropteroyltri-L-glutamate <=> L-Selenomethionine + Tetrahydropteroyltri-L-glutamate (R09365, EC 2.1.1.13, 2.1.1.14). Catalysed by 5-methyltetrahydrofolate--homocysteine methyltransferase: Asphe3_34670; 5-methyltetrahydropteroyltriglutamate--homocysteine methyltransferase: Asphe3_21490.
- L-Selenomethionine <=> Selenomethionyl-tRNA(Met). ATP + L-Selenomethionine + tRNA(Met) <=> AMP + Diphosphate + Selenomethionyl-tRNA(Met) (R04773, EC 6.1.1.10). Catalysed by methionyl-tRNA synthetase: Asphe3_24010.
- L-Selenocysteine <=> L-Selenocystathionine. O-Succinyl-L-homoserine + L-Selenocysteine <=> L-Selenocystathionine + Succinate (R04946, EC 2.5.1.48). Catalysed by cystathionine gamma-synthase: Asphe3_07570, Asphe3_28900.
- trans-3-Chloroacrylic acid <=> trans-3-Chloroallyl aldehyde. trans-3-Chloroallyl aldehyde + H2O <=> trans-3-Chloroacrylic acid + 2 H+ (R05237, EC 1.2.1.3). Catalysed by aldehyde dehydrogenase (NAD+): Asphe3_17620.
- trans-3-Chloroallyl aldehyde <=> trans-3-Chloro-2-propene-1-ol. trans-3-Chloro-2-propene-1-ol + NAD+ <=> trans-3-Chloroallyl aldehyde + NADH + H+ (R05233, EC 1.1.1.1). Catalysed by alcohol dehydrogenase, propanol-preferring: Asphe3_20930, Asphe3_29180.
- cis-3-Chloroacrylic acid <=> cis-3-Chloroallyl aldehyde. cis-3-Chloroallyl aldehyde + H2O <=> cis-3-Chloroacrylic acid + 2 H+ (R05238, EC 1.2.1.3). Catalysed by aldehyde dehydrogenase (NAD+): Asphe3_17620.
- cis-3-Chloroallyl aldehyde <=> cis-3-Chloro-2-propene-1-ol. cis-3-Chloro-2-propene-1-ol + NAD+ <=> cis-3-Chloroallyl aldehyde + NADH + H+ (R05234, EC 1.1.1.1). Catalysed by alcohol dehydrogenase, propanol-preferring: Asphe3_20930, Asphe3_29180.
- Chloroacetic acid <=> Chloroacetaldehyde. Chloroacetaldehyde + NAD+ + H2O <=> Chloroacetic acid + NADH + H+ (R05286, EC 1.2.1.3). Catalysed by aldehyde dehydrogenase (NAD+): Asphe3_17620.
- Chloroacetic acid <=> Glycolate. Chloroacetic acid + H2O <=> Glycolate + Hydrochloric acid (R05287, EC 3.8.1.2). Catalysed by 2-haloacid dehalogenase: Asphe3_10450.
- Adipate semialdehyde <=> Adipate. Adipate semialdehyde + NADP+ + H2O <=> Adipate + NADPH + H+ (R05099, EC 1.2.1.4). Catalysed by NADP-dependent aldehyde dehydrogenase: Asphe3_32640.
- 2-Chloromaleylacetate <=> 2-Maleylacetate. 2-Chloromaleylacetate + NADH <=> 2-Maleylacetate + NAD+ + Cl- (R05355, EC 1.3.1.32). Catalysed by maleylacetate reductase: Asphe3_40440.
- 4-Chlorocatechol <=> 5-Chloro-2-hydroxymuconic semialdehyde. 4-Chlorocatechol + Oxygen <=> 5-Chloro-2-hydroxymuconic semialdehyde (R05406, EC 1.13.11.2). Catalysed by catechol 2,3-dioxygenase: Asphe3_01960, Asphe3_40510; catechol 2,3-dioxygenase: Asphe3_22180, Asphe3_23530.
- D-Galactarate <=> 5-Dehydro-4-deoxy-D-glucarate. D-Galactarate <=> 5-Dehydro-4-deoxy-D-glucarate + H2O (R05608, EC 4.2.1.42). Catalysed by L-talarate/galactarate dehydratase: galactarate dehydratase (Asphe3_00320).
- L-Allothreonine <=> Glycine. L-Allothreonine <=> Glycine + Acetaldehyde (R06171, EC 4.1.2.48). Catalysed by threonine aldolase: Asphe3_16310.
- 2-Fluorobenzoate <=> 2-Fluorocyclohexadiene-cis,cis-1,2-diol-1-carboxylate. 2-Fluorobenzoate + NADH + H+ + Oxygen <=> 2-Fluorocyclohexadiene-cis,cis-1,2-diol-1-carboxylate + NAD+ (R08100, EC 1.14.12.10). Catalysed by benzoate/toluate 1,2-dioxygenase subunit alpha: Asphe3_35160; benzoate/toluate 1,2-dioxygenase subunit beta: Asphe3_35150.
- 3-Fluorobenzoate <=> 5-Fluorocyclohexadiene-cis,cis-1,2-diol-1-carboxylate. 3-Fluorobenzoate + NADH + H+ + Oxygen <=> 5-Fluorocyclohexadiene-cis,cis-1,2-diol-1-carboxylate + NAD+ (R08109, EC 1.14.12.10). Catalysed by benzoate/toluate 1,2-dioxygenase subunit alpha: Asphe3_35160; benzoate/toluate 1,2-dioxygenase subunit beta: Asphe3_35150.
- 5-Fluorocyclohexadiene-cis,cis-1,2-diol-1-carboxylate <=> 4-Fluorocatechol. 5-Fluorocyclohexadiene-cis,cis-1,2-diol-1-carboxylate + NAD+ <=> 4-Fluorocatechol + NADH + CO2 + H+ (R08112, EC 1.3.1.25). Catalysed by dihydroxycyclohexadiene carboxylate dehydrogenase: Asphe3_35130.
- 4-Fluorocatechol <=> 3-Fluoro-cis,cis-muconate. 4-Fluorocatechol + Oxygen <=> 3-Fluoro-cis,cis-muconate (R08115, EC 1.13.11.1). Catalysed by catechol 1,2-dioxygenase: Asphe3_35170.
- 4-Fluorobenzoate <=> 4-Fluorocyclohexadiene-cis,cis-1,2-diol-1-carboxylate. 4-Fluorobenzoate + NADH + H+ + Oxygen <=> 4-Fluorocyclohexadiene-cis,cis-1,2-diol-1-carboxylate + NAD+ (R08110, EC 1.14.12.10). Catalysed by benzoate/toluate 1,2-dioxygenase subunit alpha: Asphe3_35160; benzoate/toluate 1,2-dioxygenase subunit beta: Asphe3_35150.
- 4-Fluorocyclohexadiene-cis,cis-1,2-diol-1-carboxylate <=> 4-Fluorocatechol. 4-Fluorocyclohexadiene-cis,cis-1,2-diol-1-carboxylate + NAD+ <=> 4-Fluorocatechol + NADH + CO2 + H+ (R08113, EC 1.3.1.25). Catalysed by dihydroxycyclohexadiene carboxylate dehydrogenase: Asphe3_35130.
- 1D-chiro-Inositol <=> 1-Keto-D-chiro-inositol. 1D-chiro-Inositol + NAD+ <=> 1-Keto-D-chiro-inositol + NADH + H+ (R09951, EC 1.1.1.369). Catalysed by myo-inositol 2-dehydrogenase / D-chiro-inositol 1-dehydrogenase: Asphe3_01830, Asphe3_08640, Asphe3_08710, Asphe3_08730.
- Linamarin <=> Acetone cyanohydrin. Linamarin + H2O <=> Acetone cyanohydrin + beta-D-Glucose (R10040, EC 3.2.1.21). Catalysed by beta-glucosidase: Asphe3_30200; beta-glucosidase: Asphe3_00610, Asphe3_16900, Asphe3_28240, Asphe3_33600.
- Propan-2-ol <=> Acetone. Propan-2-ol + NAD+ <=> Acetone + NADH + H+ (R10703, EC 1.1.1.-). Catalysed by alcohol dehydrogenase: Asphe3_21160; NAD+-dependent secondary alcohol dehydrogenase Adh1: Asphe3_10410.
- (S)-2-Aminobutanoate <=> 2-Oxobutanoate. (S)-2-Aminobutanoate + 2-Oxoglutarate <=> 2-Oxobutanoate + L-Glutamate (R10991, EC 2.6.1.42). Catalysed by branched-chain amino acid aminotransferase: Asphe3_23970.
- Daidzin <=> Daidzein. Daidzin + H2O <=> Daidzein + beta-D-Glucose (R13051, EC 3.2.1.21). Catalysed by beta-glucosidase: Asphe3_30200; beta-glucosidase: Asphe3_00610, Asphe3_16900, Asphe3_28240, Asphe3_33600.
- Acyl-[acyl-carrier protein] + Malonyl-[acyl-carrier protein] <=> 3-Oxoacyl-[acyl-carrier protein] + CO2 + Acyl-carrier protein (R02768, EC 2.3.1.179). Catalysed by 3-oxoacyl-[acyl-carrier-protein] synthase II: Asphe3_23370, Asphe3_40420.

Other genes on the map:
- Asphe3_24740: ATP synthase F0 subcomplex [K02108]
- Asphe3_24720: ATP synthase F0 subcomplex [K02109]
- Asphe3_24730: ATP synthase F0 subcomplex [K02110]
- Asphe3_24700: ATP synthase F1 subcomplex alpha subunit [K02111; EC 7.1.2.2, 7.2.2.1]
- Asphe3_24680: ATP synthase, F1 beta subunit [K02112; EC 7.1.2.2, 7.2.2.1]
- Asphe3_24710: ATP synthase F1 subcomplex delta subunit [K02113]
- Asphe3_24670: ATP synthase, F1 epsilon subunit [K02114]
- Asphe3_24690: ATP synthase F1 subcomplex gamma subunit [K02115]
- Asphe3_19450: cytochrome c oxidase, subunit I [K02274; EC 7.1.1.9]
- Asphe3_31410: cytochrome c oxidase, subunit I [K02274; EC 7.1.1.9]
- Asphe3_19460: cytochrome c oxidase, subunit II [K02275; EC 7.1.1.9]
- Asphe3_31400: cytochrome c oxidase, subunit II [K02275; EC 7.1.1.9]
- Asphe3_19370: heme/copper-type cytochrome/quinol oxidase, subunit 3 [K02276; EC 7.1.1.9]
- Asphe3_24520: glucosamine-6-phosphate isomerase [K02564; EC 3.5.99.6]
- Asphe3_35590: glucosamine-6-phosphate isomerase [K02564; EC 3.5.99.6]
- Asphe3_15460: cell division protein FtsI/penicillin-binding protein 2 [K03587; EC 3.4.16.4]
- Asphe3_11840: NADH dehydrogenase, FAD-containing subunit [K03885; EC 1.6.5.9]
- Asphe3_29240: NADH dehydrogenase, FAD-containing subunit [K03885; EC 1.6.5.9]
- Asphe3_19380: cytochrome c, mono- and diheme variants family [K03889; EC 7.1.1.8]
- Asphe3_19390: Rieske Fe-S protein [K03890; EC 7.1.1.8]
- Asphe3_19400: cytochrome b subunit of the bc complex [K03891; EC 7.1.1.8]
- Asphe3_00250: cell elongation-specific peptidoglycan D,D-transpeptidase [K05364]
- Asphe3_02840: D-alanyl-D-alanine carboxypeptidase, serine-type, PBP4 family [K07259; EC 3.4.16.4, 3.4.21.-]
- Asphe3_27550: D-Ala-D-Ala carboxypeptidase [K07260; EC 3.4.17.14]
- Asphe3_33730: fatty acid desaturase [K22769; EC 1.14.19.-]
- Asphe3_33740: flavodoxin reductase family protein [K22770]
- Asphe3_19440: hypothetical protein [K27109; EC 7.1.1.9]
- Asphe3_36870: galactose mutarotase-like enzyme [K28636; EC 5.1.3.43]
- Asphe3_32710: alpha-hydroxyacid dehydrogenase, FMN-dependent L-lactate dehydrogenase [K29125; EC 1.1.5.15]

This pathway is Metabolic pathways - Pseudarthrobacter phenanthrenivorans.
KEGG pathway apn01100

Modules complete in this genome:
- Valine/isoleucine biosynthesis, pyruvate => valine / 2-oxobutanoate => isoleucine (M00019)
- Serine biosynthesis, glycerate-3P => serine (M00020)
- Cysteine biosynthesis, serine => cysteine (M00021)
- Shikimate pathway, phosphoenolpyruvate + erythrose-4P => chorismate (M00022)
- Histidine biosynthesis, PRPP => histidine (M00026)
- Ornithine biosynthesis, glutamate => ornithine (M00028)
- Methionine degradation (M00035)
- De novo purine biosynthesis, PRPP + glutamine => IMP (M00048)
- Adenine ribonucleotide biosynthesis, IMP => ADP,ATP (M00049)
- Guanine ribonucleotide biosynthesis, IMP => GDP,GTP (M00050)
- Pyrimidine ribonucleotide biosynthesis, UMP => UDP/UTP,CDP/CTP (M00052)
- Deoxyribonucleotide biosynthesis, ADP/GDP/CDP/UDP => dATP/dGTP/dCTP/dUTP (M00053)
- beta-Oxidation, acyl-CoA synthesis (M00086)
- C1-unit interconversion, prokaryotes (M00140)
- Formaldehyde assimilation, ribulose monophosphate pathway (M00345)
- Histidine degradation, histidine => N-formiminoglutamate => glutamate (M00045)
- Succinate dehydrogenase, prokaryotes (M00149)
- Citrate cycle, first carbon oxidation, oxaloacetate => 2-oxoglutarate (M00010)
- Citrate cycle, second carbon oxidation, 2-oxoglutarate => oxaloacetate (M00011)
- Glycolysis, core module involving three-carbon compounds (M00002)
- Gluconeogenesis, oxaloacetate => fructose-6P (M00003)
- Pentose phosphate pathway (Pentose phosphate cycle) (M00004)
- PRPP biosynthesis, ribose-5P => PRPP (M00005)
- Pentose phosphate pathway, oxidative phase, glucose-6P => ribulose-5P (M00006)
- Glycolysis (Embden-Meyerhof pathway), glucose => pyruvate (M00001)
- Pentose phosphate pathway, non-oxidative phase, fructose-6P => ribose-5P (M00007)
- Citrate cycle (TCA cycle, Krebs cycle) (M00009)
- Proline biosynthesis, glutamate => proline (M00015)
- Lysine biosynthesis, succinyl-DAP pathway, aspartate => lysine (M00016)
- Threonine biosynthesis, aspartate => homoserine => threonine (M00018)
- Coenzyme A biosynthesis, pantothenate => CoA (M00120)
- Cytochrome bc1 complex respiratory unit (M00151)
- Cytochrome c oxidase, prokaryotes (M00155)
- UDP-Glc biosynthesis, Glc => UDP-Glc (M00549)
- Betaine biosynthesis, choline => betaine (M00555)
- Glycine cleavage system (M00621)
- Galactose degradation, Leloir pathway, galactose => alpha-D-glucose-1P (M00632)
- Assimilatory nitrate reduction, nitrate => ammonia (M00531)
- UDP-Gal biosynthesis, Gal => UDP-Gal (M00554)
- Dissimilatory nitrate reduction, nitrate => ammonia (M00530)
- Isoleucine biosynthesis, threonine => 2-oxobutanoate => isoleucine (M00570)
- F-type ATPase, prokaryotes and chloroplasts (M00157)
- Phosphate acetyltransferase-acetate kinase pathway, acetyl-CoA => acetate (M00579)
- Leucine biosynthesis, 2-oxoisovalerate => 2-oxoisocaproate (M00432)
- Pyruvate oxidation, pyruvate => acetyl-CoA (M00307)
- Arginine biosynthesis, ornithine => arginine (M00844)
- Glycogen degradation, glycogen => glucose-6P (M00855)
- dTDP-L-Rha biosynthesis, Glc-1P => dTDP-L-Rha (M00793)
- Lipoic acid biosynthesis, plants and bacteria, octanoyl-ACP => dihydrolipoyl-E2/H (M00881)
- Pyrimidine deoxyribonucleotide biosynthesis, UDP => dTTP (M00938)
- Betaine degradation, bacteria, betaine => pyruvate (M00975)
- UDP-L-FucNAc biosynthesis, UDP-GlcNAc => UDP-L-FucNAc (M00923)
- Proline degradation, proline => glutamate (M00970)
- Pyridoxal phosphate biosynthesis, R5P + glyceraldehyde-3P + glutamine => pyridoxal-P (M00916)
- Deferoxamine biosynthesis, lysine => deferoxamine E/B (M01053)
- UDP-Galf biosynthesis, UDP-Glc => UDP-Galf (M01004)
- Methylcitrate cycle (M00982)
- GDP-Man biosynthesis, Fru-6P => GDP-Man (M01000)
